Cardiolipin Biosynthesis CL(14:0/20:4(8Z,11Z,14Z,17Z)/20:4(8Z,11Z,14Z,17Z)/20:5(5Z,8Z,11Z,14Z,17Z)) (SMP0083354, PW084372)

Organism: Caenorhabditis elegans
Category: Metabolic

Description
Cardiolipin (CL) is an important component of the inner mitochondrial membrane where it constitutes about 20% of the total lipid composition. It is essential for the optimal function of numerous enzymes that are involved in mitochondrial energy metabolism (Wikipedia). Cardiolipin biosynthesis occurs mainly in the mitochondria, but there also exists an alternative synthesis route for CDP-diacylglycerol that takes place in the endoplasmic reticulum. This second route may supplement this pathway. All membrane-localized enzymes are coloured dark green in the image. First, dihydroxyacetone phosphate (or glycerone phosphate) from glycolysis is used by the cytosolic enzyme glycerol-3-phosphate dehydrogenase [NAD(+)] to synthesize sn-glycerol 3-phosphate. Second, the mitochondrial outer membrane enzyme glycerol-3-phosphate acyltransferase esterifies an acyl-group to the sn-1 position of sn-glycerol 3-phosphate to form 1-acyl-sn-glycerol 3-phosphate (lysophosphatidic acid or LPA). Third, the enzyme 1-acyl-sn-glycerol-3-phosphate acyltransferase converts LPA into phosphatidic acid (PA or 1,2-diacyl-sn-glycerol 3-phosphate) by esterifying an acyl-group to the sn-2 position of the glycerol backbone. PA is then transferred to the inner mitochondrial membrane to continue cardiolipin synthesis. Fourth, magnesium-dependent phosphatidate cytidylyltransferase catalyzes the conversion of PA into CDP-diacylglycerol. Fifth, CDP-diacylglycerol--glycerol-3-phosphate 3-phosphatidyltransferase synthesizes phosphatidylglycerophosphate (PGP). Sixth, phosphatidylglycerophosphatase and protein-tyrosine phosphatase dephosphorylates PGP to form phosphatidylglycerol (PG). Last, cardiolipin synthase catalyzes the synthesis of cardiolipin by transferring a phosphatidyl group from a second CDP-diacylglycerol to PG.

Reactions
1. NADH + Dihydroxyacetone phosphate + Hydrogen Ion => NAD + Glycerol 3-phosphate; enzyme: Glycerol-3-phosphate dehydrogenase [NAD(+)], cytoplasmic (gpdh-2)
2. Tetradecanoyl-CoA + Glycerol 3-phosphate => Coenzyme A + LPA(14:0/0:0); enzyme: Probable glycerol-3-phosphate acyltransferase, mitochondrial (acl-6)
3. LPA(14:0/0:0) + Eicosatetraenoyl-CoA => Coenzyme A + PA(14:0/20:4(8Z,11Z,14Z,17Z)); enzyme: Putative 1-acyl-sn-glycerol-3-phosphate acyltransferase acl-1 (acl-1)
4. Transport: PA(14:0/20:4(8Z,11Z,14Z,17Z)) [Mitochondrial Outer Membrane] => PA(14:0/20:4(8Z,11Z,14Z,17Z)) [Mitochondrial Inner Membrane]
5. Cytidine triphosphate + PA(14:0/20:4(8Z,11Z,14Z,17Z)) => Pyrophosphate + CDP-DG(14:0/20:4(8Z,11Z,14Z,17Z)); enzyme: Phosphatidate cytidylyltransferase (cdgs-1); EC 2.7.7.41
6. Glycerol 3-phosphate + CDP-DG(14:0/20:4(8Z,11Z,14Z,17Z)) => Cytidine monophosphate + PGP(14:0/20:4(8Z,11Z,14Z,17Z)); enzyme: CDP-diacylglycerol--glycerol-3-phosphate 3-phosphatidyltransferase (pgs-1); EC 2.7.8.5
7. Water + PGP(14:0/20:4(8Z,11Z,14Z,17Z)) => PG(14:0/20:4(8Z,11Z,14Z,17Z)) + Phosphate; enzyme: Uncharacterized protein (F13D11.3)
8. PG(14:0/20:4(8Z,11Z,14Z,17Z)) + CDP-DG(20:4(8Z,11Z,14Z,17Z)/20:5(5Z,8Z,11Z,14Z,17Z)) => Cytidine monophosphate + CL(14:0/20:4(8Z,11Z,14Z,17Z)/20:4(8Z,11Z,14Z,17Z)/20:5(5Z,8Z,11Z,14Z,17Z)); enzyme: Probable cardiolipin synthase (CMP-forming) (crls-1)

Linked pathways
Glycolysis via Dihydroxyacetone phosphate

Proteins
Probable glycerol-3-phosphate dehydrogenase 2 (gpdh-2, P34517); Probable cardiolipin synthase (CMP-forming) (crls-1, O01916); Uncharacterized protein (F13D11.3, Q19388); CDP-diacylglycerol--glycerol-3-phosphate 3-phosphatidyltransferase (pgs-1, Q9BL79); Phosphatidate cytidylyltransferase (cdgs-1, P53439); Putative 1-acyl-sn-glycerol-3-phosphate acyltransferase acl-1 (acl-1, Q93841); Probable glycerol-3-phosphate acyltransferase, mitochondrial (acl-6, Q22949)

Metabolites
CDP-DG(14:0/20:4(8Z,11Z,14Z,17Z)); CDP-DG(20:4(8Z,11Z,14Z,17Z)/20:5(5Z,8Z,11Z,14Z,17Z)); CL(14:0/20:4(8Z,11Z,14Z,17Z)/20:4(8Z,11Z,14Z,17Z)/20:5(5Z,8Z,11Z,14Z,17Z)); Coenzyme A; Cytidine monophosphate; Cytidine triphosphate; Dihydroxyacetone phosphate; Eicosatetraenoyl-CoA; Glycerol 3-phosphate; Hydrogen Ion; LPA(14:0/0:0); NAD; NADH; PA(14:0/20:4(8Z,11Z,14Z,17Z)); PG(14:0/20:4(8Z,11Z,14Z,17Z)); PGP(14:0/20:4(8Z,11Z,14Z,17Z)); Phosphate; Pyrophosphate; Tetradecanoyl-CoA; Water